Cardiolipin Biosynthesis CL(10:0/15:1(11Z)/16:0/27:0) (PW004938)

Organism: Saccharomyces cerevisiae S288C
Source: YMDB

Reactions of these enzymes among the pathway's metabolites
1. PA(10:0/15:1(11Z)) + Hydrogen Ion + Cytidine triphosphate => Pyrophosphate + CDP-DG(10:0/15:1(11Z)); enzyme: Phosphatidate cytidylyltransferase (CDS1), Phosphatidate cytidylyltransferase, mitochondrial (TAM41)
2. CDP-DG(10:0/15:1(11Z)) + Glycerol 3-phosphate => PGP(16:0/16:0) + Hydrogen Ion + Cytidine monophosphate; enzyme: CDP-diacylglycerol--glycerol-3-phosphate 3-phosphatidyltransferase (PGS1)
3. PGP(16:0/16:0) + water => phosphate + PG(16:0/16:0); enzyme: Phosphatidylglycerophosphatase GEP4, mitochondrial (GEP4)
4. PG(16:0/16:0) + CDP-DG(16:0/27:0) => Cytidine monophosphate + Hydrogen Ion + CL(10:0/15:1(11Z)/16:0/27:0); enzyme: Cardiolipin synthase (CRD1)
5. CL(10:0/15:1(11Z)/16:0/27:0) => 1-MLCL(0:0/16:0/16:0/16:0); enzyme: Cld1p (N1P9W4)
6. 2-MLCL(16:0/16:0/16:0/0:0) => CL(10:0/15:1(11Z)/16:0/27:0); enzyme: Taz1p (N1NWI7)

Proteins
Probable 1-acyl-sn-glycerol-3-phosphate acyltransferase (SLC1, YDL052C, P33333); Glycerol-3-phosphate O-acyltransferase 1 (GPT1, YBL011W, P32784); Glycerol-3-phosphate O-acyltransferase 2 (GPT2, YKR067W, P36148); Lysophospholipid acyltransferase (ALE1, YOR175C, Q08548); CDP-diacylglycerol--glycerol-3-phosphate 3-phosphatidyltransferase (PGS1, YCL004W, P25578); Phosphatidate cytidylyltransferase (CDS1, YBR029C, P38221); Cardiolipin synthase (CRD1, YDL142C, Q07560); Lipase 5 (TGL5, YOR081C, Q12043); Lipase 4 (TGL4, YKR089C, P36165); Phosphatidylglycerophosphatase GEP4, mitochondrial (GEP4, YHR100C, P38812); Taz1p (N1NWI7); Cld1p (N1P9W4); Mitochondrial distribution and morphology protein 35 (MDM35, YKL053C-A, O60200); Mitochondrial distribution and morphology protein 10 (MDM10, YAL010C, P18409); Maintenance of mitochondrial morphology protein 1 (MMM1, YLL006W, P41800); Mitochondrial distribution and morphology protein 34 (MDM34, YGL219C, P53083); Phosphatidate cytidylyltransferase, mitochondrial (TAM41, YGR046W, P53230); Protein UPS1, mitochondrial (UPS1, YLR193C, Q05776); Lysophosphatidic acid:oleoyl-CoA acyltransferase 1 (LOA1, YPR139C, Q06508); Mitochondrial distribution and morphology protein 12 (MDM12, YOL009C, Q92328)

Metabolites
Coenzyme A; Glycerol 3-phosphate; Pyrophosphate; LPA(16:0/0:0); Cytidine triphosphate; Palmityl-CoA; Dihydroxyacetone phosphate; Cytidine monophosphate; NADPH; NADP; hexadec-2-enoyl-CoA; palmitoyl-CoA; hydron; water; phosphate; PA(16:0/16:1(9Z)); CL(10:0/15:1(11Z)/16:0/27:0); 1-MLCL(0:0/16:0/16:0/16:0); 2-MLCL(16:0/16:0/16:0/0:0); CDP-DG(10:0/15:1(11Z)); CDP-DG(16:0/27:0); PA(10:0/15:1(11Z)); PGP(16:0/16:0); PG(16:0/16:0); Glycerone phosphate